A KEGG organism pathway
Organism: Lysinibacillus sp. PLM2 (Prokaryotes > Bacteria > Bacilli > Lysinibacillus) (part 2 of 2)
The steps and any description are KEGG's general ones. This genome's genes are matched to them by orthology.

Further reactions
- L-Glutamate <=> L-Glutamine. 2 L-Glutamate + NADP+ <=> L-Glutamine + 2-Oxoglutarate + NADPH + H+ (R00114, EC 1.4.1.13). Catalysed by glutamate synthase (NADPH) large chain: gltA; glutamate synthase (NADPH) small chain: gltB.
- L-Glutamate <=> 2-Oxoglutarate. L-Glutamate + NAD+ + H2O <=> 2-Oxoglutarate + Ammonia + NADH + H+ (R00243, EC 1.4.1.2). Catalysed by glutamate dehydrogenase: gdhA (MTP04_28280).
- 2-Oxoglutarate <=> Succinyl-CoA. 2-Oxoglutarate + CoA + NAD+ <=> Succinyl-CoA + CO2 + NADH + H+ (R08549, EC 1.2.1.105). Catalysed by 2-oxoglutarate dehydrogenase E1 component: odhA (MTP04_17130); dihydrolipoyl dehydrogenase: pdhD, MTP04_21740; 2-oxoglutarate dehydrogenase E2 component (dihydrolipoamide succinyltransferase): odhB (MTP04_17140).
- L-Glutamyl-tRNA(Glu) <=> (S)-4-Amino-5-oxopentanoate. L-Glutamyl-tRNA(Glu) + NADPH + H+ <=> (S)-4-Amino-5-oxopentanoate + tRNA(Glu) + NADP+ (R04109, EC 1.2.1.70). Catalysed by glutamyl-tRNA reductase: hemA (MTP04_25800).
- (S)-4-Amino-5-oxopentanoate <=> 5-Aminolevulinate. 5-Aminolevulinate <=> (S)-4-Amino-5-oxopentanoate (R02272, EC 5.4.3.8). Catalysed by glutamate-1-semialdehyde 2,1-aminomutase: hemL (MTP04_25750), gsaB (MTP04_31850).
- 5-Aminolevulinate <=> Porphobilinogen. 2 5-Aminolevulinate <=> Porphobilinogen + 2 H2O (R00036, EC 4.2.1.24). Catalysed by porphobilinogen synthase: MTP04_25760.
- Porphobilinogen <=> Hydroxymethylbilane. 4 Porphobilinogen + H2O <=> Hydroxymethylbilane + 4 Ammonia (R00084, EC 2.5.1.61). Catalysed by hydroxymethylbilane synthase: hemC (MTP04_25780).
- Hydroxymethylbilane <=> Uroporphyrinogen III. Hydroxymethylbilane <=> Uroporphyrinogen III + H2O (R03165, EC 4.2.1.75). Catalysed by uroporphyrinogen-III synthase: hemD (MTP04_25770).
- Uroporphyrinogen III <=> Precorrin 2. 2 S-Adenosyl-L-methionine + Uroporphyrinogen III <=> 2 S-Adenosyl-L-homocysteine + Precorrin 2 (R03194, EC 2.1.1.107). Catalysed by uroporphyrin-III C-methyltransferase: MTP04_20150.
- Isocitrate <=> Glyoxylate. Isocitrate <=> Succinate + Glyoxylate (R00479, EC 4.1.3.1). Catalysed by isocitrate/methylisocitrate lyase: MTP04_00890.
- 3-Phospho-D-glycerate <=> 3-Phosphonooxypyruvate. 3-Phospho-D-glycerate + NAD+ <=> 3-Phosphonooxypyruvate + NADH + H+ (R01513, EC 1.1.1.95). Catalysed by D-3-phosphoglycerate dehydrogenase / 2-oxoglutarate reductase: MTP04_04830, MTP04_27710, serA (MTP04_30990).
- Glycerone phosphate <=> Methylglyoxal. Glycerone phosphate <=> Methylglyoxal + Orthophosphate (R01016, EC 4.2.3.3). Catalysed by methylglyoxal synthase: mgsA (MTP04_15390).
- D-Ribose 5-phosphate <=> 5-Phospho-alpha-D-ribose 1-diphosphate. ATP + D-Ribose 5-phosphate <=> AMP + 5-Phospho-alpha-D-ribose 1-diphosphate (R01049, EC 2.7.6.1). Catalysed by ribose-phosphate pyrophosphokinase: prs (MTP04_00580).
- Glutaryl-CoA <=> Glutaconyl-1-CoA. Glutaryl-CoA + Acceptor <=> Glutaconyl-1-CoA + Reduced acceptor (R05579, EC 1.3.99.32). Catalysed by glutaryl-CoA dehydrogenase (non-decarboxylating): MTP04_03100.
- D-Lysine <=> 6-Amino-2-oxohexanoate. D-Lysine + 2-Oxo acid <=> 6-Amino-2-oxohexanoate + D-Amino acid (R02851, EC 2.6.1.21). Catalysed by D-alanine transaminase: dat (MTP04_27890).
- L-Serine <=> O-Acetyl-L-serine. L-Serine + Acetyl-CoA <=> O-Acetyl-L-serine + CoA (R00586, EC 2.3.1.30). Catalysed by serine O-acetyltransferase: MTP04_05280.
- Hydrogen sulfide + O-Acetyl-L-serine <=> Acetate + L-Cysteine. O-Acetyl-L-serine + Hydrogen sulfide <=> L-Cysteine + Acetate (R00897, EC 2.5.1.47). Catalysed by cysteine synthase: cysK (MTP04_00790).
- L-Serine <=> 5,10-Methylenetetrahydromethanopterin. L-Serine + 5,6,7,8-Tetrahydromethanopterin <=> 5,10-Methylenetetrahydromethanopterin + Glycine + H2O (R09099, EC 2.1.2.1). Catalysed by glycine hydroxymethyltransferase: glyA.
- 2-Phospho-D-glycerate <=> 3-Phospho-D-glycerate (R01518, EC 5.4.2.12). Catalysed by 2,3-bisphosphoglycerate-independent phosphoglycerate mutase: gpmI (MTP04_30320).
- alpha-D-Glucose 6-phosphate <=> beta-D-Fructose 6-phosphate (R02740, EC 5.3.1.9). Catalysed by glucose-6-phosphate isomerase: pgi.
- 2,3-Dihydroxytoluene <=> 2-Hydroxy-6-keto-2,4-heptadienoate. 2,3-Dihydroxytoluene + Oxygen <=> 2-Hydroxy-6-keto-2,4-heptadienoate (R04089, EC 1.13.11.2). Catalysed by catechol 2,3-dioxygenase: catE.
- Methylitaconate <=> 2,3-Dimethylmaleate (R03070, EC 5.3.3.6). Catalysed by methylitaconate Delta-isomerase: yraM (MTP04_29940).
- S-(Hydroxymethyl)glutathione <=> S-Formylglutathione. S-(Hydroxymethyl)glutathione + NAD+ <=> S-Formylglutathione + NADH + H+ (R06983, EC 1.1.1.284). Catalysed by S-(hydroxymethyl)glutathione dehydrogenase / alcohol dehydrogenase: adhB (MTP04_19350).
- D-Gluconic acid <=> 2-Keto-D-gluconic acid. D-Gluconic acid + NADP+ <=> 2-Keto-D-gluconic acid + NADPH + H+ (R01739, EC 1.1.1.215). Catalysed by glyoxylate/hydroxypyruvate/2-ketogluconate reductase: MTP04_26430.
- D-Gluconic acid <=> 2-Keto-D-gluconic acid. D-Gluconic acid + FAD <=> 2-Keto-D-gluconic acid + FADH2 (R01741, EC 1.1.99.3). Catalysed by gluconate 2-dehydrogenase alpha chain: MTP04_20860, MTP04_21550, MTP04_21610; gluconate 2-dehydrogenase gamma chain: MTP04_20870, MTP04_21560, MTP04_21620.
- 2-Dehydro-3-deoxy-D-gluconate <=> (4S)-4,6-Dihydroxy-2,5-dioxohexanoate. 2-Dehydro-3-deoxy-D-gluconate + NAD+ <=> (4S)-4,6-Dihydroxy-2,5-dioxohexanoate + NADH + H+ (R01542, EC 1.1.1.127). Catalysed by 2-dehydro-3-deoxy-D-gluconate 5-dehydrogenase: MTP04_27700.
- L-Aspartate 4-semialdehyde <=> (2S,4S)-4-Hydroxy-2,3,4,5-tetrahydrodipicolinate. L-Aspartate 4-semialdehyde + Pyruvate <=> (2S,4S)-4-Hydroxy-2,3,4,5-tetrahydrodipicolinate + H2O (R10147, EC 4.3.3.7). Catalysed by 4-hydroxy-tetrahydrodipicolinate synthase: dapA_1 (MTP04_13300), dapA_2 (MTP04_32880).
- 5-Hydroxyectoine <=> (2S,3S)-2-Acetamido-3-hydroxy-4-aminobutyrate. 5-Hydroxyectoine + H2O <=> (2S,3S)-2-Acetamido-3-hydroxy-4-aminobutyrate (R13638, EC 3.5.4.44). Catalysed by ectoine hydrolase: MTP04_21330.
- 3-Hydroxypimeloyl-CoA <=> 3-Oxopimeloyl-CoA. 3-Hydroxypimeloyl-CoA + NAD+ <=> 3-Oxopimeloyl-CoA + NADH + H+ (R05305, EC 1.1.1.35). Catalysed by 3-hydroxyacyl-CoA dehydrogenase: MTP04_28950.
- 3-Oxopimeloyl-CoA <=> Glutaryl-CoA. 3-Oxopimeloyl-CoA + CoA <=> Glutaryl-CoA + Acetyl-CoA (R05586, EC 2.3.1.16). Catalysed by acetyl-CoA acyltransferase: MTP04_28940.
- Xanthine <=> Urate. Xanthine + NAD+ + H2O <=> Urate + NADH + H+ (R02103, EC 1.17.1.4). Catalysed by xanthine dehydrogenase molybdenum-binding subunit: pucA (MTP04_16640), pucC (MTP04_16750), pucD (MTP04_16760), pucE (MTP04_16770).
- 5-Hydroxyisourate <=> 5-Hydroxy-2-oxo-4-ureido-2,5-dihydro-1H-imidazole-5-carboxylate. 5-Hydroxyisourate + H2O <=> 5-Hydroxy-2-oxo-4-ureido-2,5-dihydro-1H-imidazole-5-carboxylate (R06601, EC 3.5.2.17). Catalysed by 5-hydroxyisourate hydrolase: MTP04_03660.
- (S)-Allantoin <=> Allantoate. (S)-Allantoin + H2O <=> Allantoate (R02425, EC 3.5.2.5). Catalysed by allantoinase: allB (MTP04_03710).
- Ammonia <=> L-Glutamine. ATP + L-Glutamate + Ammonia <=> ADP + Orthophosphate + L-Glutamine (R00253, EC 6.3.1.2). Catalysed by glutamine synthetase: glnA_1 (MTP04_14010), glnA_2 (MTP04_14880).
- Allantoate <=> (S)-Ureidoglycine. Allantoate + H2O <=> (S)-Ureidoglycine + Ammonia + CO2 (R02423, EC 3.5.3.9). Catalysed by allantoate deiminase: pucF (MTP04_03690).
- Urate <=> 5-Hydroxyisourate. Urate + NADH + H+ + Oxygen <=> 5-Hydroxyisourate + NAD+ + H2O (R09514, EC 1.14.13.113). Catalysed by FAD-dependent urate hydroxylase: hpyO (MTP04_03650).
- Acrylic acid <=> Acrylamide. Acrylic acid + Ammonia <=> Acrylamide + H2O (R05551, EC 3.5.1.4). Catalysed by amidase: MTP04_03580.
- 3'-Phosphoadenylyl sulfate <=> Adenylyl sulfate. 3'-Phosphoadenylyl sulfate + H2O <=> Adenylyl sulfate + Orthophosphate (R00508, EC 3.1.3.7). Catalysed by bifunctional oligoribonuclease and PAP phosphatase NrnA: nrnA (MTP04_27160).
- O-Succinyl-L-homoserine + Hydrogen sulfide <=> L-Homocysteine + Succinate (R01288, EC 2.5.1.48). Catalysed by cystathionine gamma-synthase: MTP04_18720, MTP04_21310.
- Thiosulfate <=> Sulfite. Thiosulfate + Cyanide ion <=> Sulfite + Thiocyanate (R01931, EC 2.8.1.1). Catalysed by thiosulfate/3-mercaptopyruvate sulfurtransferase: MTP04_15710.
- D-Glucose 1-phosphate <=> UDP-glucose. UTP + D-Glucose 1-phosphate <=> Diphosphate + UDP-glucose (R00289, EC 2.7.7.9). Catalysed by UTP--glucose-1-phosphate uridylyltransferase: gtaB (MTP04_09740).
- UDP-glucose <=> UDP-glucuronate. UDP-glucose + H2O + 2 NAD+ <=> UDP-glucuronate + 2 NADH + 2 H+ (R00286, EC 1.1.1.22). Catalysed by UDPglucose 6-dehydrogenase: rkpK_1 (MTP04_07960), MTP04_09670, rkpK_2 (MTP04_13600).
- Ethanol <=> Acetaldehyde. Ethanol + NADP+ <=> Acetaldehyde + NADPH + H+ (R00746, EC 1.1.1.2). Catalysed by alcohol dehydrogenase (NADP+): MTP04_36530.
- Ethanol <=> Acetaldehyde. Ethanol + NAD+ <=> Acetaldehyde + NADH + H+ (R00754, EC 1.1.1.1). Catalysed by alcohol dehydrogenase: MTP04_08010, MTP04_26440; S-(hydroxymethyl)glutathione dehydrogenase / alcohol dehydrogenase: adhB.
- D-Fructose 1-phosphate <=> Glycerone phosphate. D-Fructose 1-phosphate <=> Glycerone phosphate + D-Glyceraldehyde (R02568, EC 4.1.2.13). Catalysed by fructose-bisphosphate aldolase, class II: MTP04_07280, fbaA.
- alpha-D-Glucose <=> beta-D-Glucose (R01602, EC 5.1.3.3). Catalysed by aldose 1-epimerase: MTP04_29760.
- D-Glucose 1-phosphate <=> alpha-D-Glucose 6-phosphate (R00959, EC 5.4.2.2). Catalysed by phosphoglucomutase: MTP04_09760.
- Butanoyl-CoA <=> Crotonoyl-CoA. Butanoyl-CoA + FAD <=> FADH2 + Crotonoyl-CoA (R01175, EC 1.3.8.1). Catalysed by butyryl-CoA dehydrogenase: MTP04_07210.
- myo-Inositol <=> 2,4,6/3,5-Pentahydroxycyclohexanone. myo-Inositol + NAD+ <=> 2,4,6/3,5-Pentahydroxycyclohexanone + NADH + H+ (R01183, EC 1.1.1.18). Catalysed by myo-inositol 2-dehydrogenase / D-chiro-inositol 1-dehydrogenase: MTP04_29620.
- 2,4,6/3,5-Pentahydroxycyclohexanone <=> 3D-3,5/4-Trihydroxycyclohexane-1,2-dione. 2,4,6/3,5-Pentahydroxycyclohexanone <=> 3D-3,5/4-Trihydroxycyclohexane-1,2-dione + H2O (R02782, EC 4.2.1.44). Catalysed by inosose dehydratase: iolE (MTP04_29580).
- 3D-3,5/4-Trihydroxycyclohexane-1,2-dione <=> 5-Deoxy-D-glucuronate. 3D-3,5/4-Trihydroxycyclohexane-1,2-dione + H2O <=> 5-Deoxy-D-glucuronate (R08603, EC 3.7.1.22). Catalysed by 3D-(3,5/4)-trihydroxycyclohexane-1,2-dione acylhydrolase (decyclizing): iolD (MTP04_29590).
- 5-Deoxy-D-glucuronate <=> 2-Deoxy-5-keto-D-gluconic acid (R08503, EC 5.3.1.30). Catalysed by 5-deoxy-glucuronate isomerase: iolB (MTP04_29560).
- 2-Deoxy-5-keto-D-gluconic acid <=> 2-Deoxy-5-keto-D-gluconic acid 6-phosphate. 2-Deoxy-5-keto-D-gluconic acid + ATP <=> 2-Deoxy-5-keto-D-gluconic acid 6-phosphate + ADP (R05661, EC 2.7.1.92). Catalysed by 5-dehydro-2-deoxygluconokinase: iolC (MTP04_29610).
- Benzoyl phosphate <=> Benzoate. Benzoyl phosphate + H2O <=> Benzoate + Orthophosphate (R01421, EC 3.6.1.7). Catalysed by acylphosphatase: MTP04_17260.
- L-Homoserine <=> O-Phospho-L-homoserine. ATP + L-Homoserine <=> ADP + O-Phospho-L-homoserine (R01771, EC 2.7.1.39). Catalysed by homoserine kinase: thrB (MTP04_35760).
- O-Phospho-L-homoserine <=> L-Threonine. O-Phospho-L-homoserine + H2O <=> L-Threonine + Orthophosphate (R01466, EC 4.2.3.1). Catalysed by threonine synthase: thrC (MTP04_35750).
- L-Threonine <=> Glycine. L-Threonine <=> Glycine + Acetaldehyde (R00751, EC 4.1.2.48). Catalysed by threonine aldolase: MTP04_25160.
- L-Homoserine <=> L-Aspartate 4-semialdehyde. L-Homoserine + NAD+ <=> L-Aspartate 4-semialdehyde + NADH + H+ (R01773, EC 1.1.1.3). Catalysed by homoserine dehydrogenase: MTP04_02110, thrA (MTP04_21290).
- L-Homoserine <=> L-Aspartate 4-semialdehyde. L-Homoserine + NADP+ <=> L-Aspartate 4-semialdehyde + NADPH + H+ (R01775, EC 1.1.1.3). Catalysed by homoserine dehydrogenase: MTP04_02110, thrA.
- L-Homoserine <=> O-Succinyl-L-homoserine. Succinyl-CoA + L-Homoserine <=> CoA + O-Succinyl-L-homoserine (R01777, EC 2.3.1.46). Catalysed by homoserine O-succinyltransferase/O-acetyltransferase: metA (MTP04_18440).
- (S)-Lactaldehyde <=> (S)-Lactate. (S)-Lactaldehyde + NAD+ + H2O <=> (S)-Lactate + NADH + H+ (R01446, EC 1.2.1.22). Catalysed by lactaldehyde dehydrogenase / glycolaldehyde dehydrogenase: aldA_2.
- 2-Dehydro-3-deoxy-L-rhamnonate <=> (S)-Lactaldehyde. 2-Dehydro-3-deoxy-L-rhamnonate <=> (S)-Lactaldehyde + Pyruvate (R02261, EC 4.1.2.53). Catalysed by 2-dehydro-3-deoxy-L-rhamnonate aldolase: rhmA (MTP04_09330).
- 4-Hydroxyphenylacetate <=> 3,4-Dihydroxyphenylacetate. 4-Hydroxyphenylacetate + Oxygen + NADH + H+ <=> 3,4-Dihydroxyphenylacetate + NAD+ + H2O (R02698, EC 1.14.14.9). Catalysed by FAD reductase [NAD(P)H]: MTP04_05370, MTP04_06180.
- N-Succinyl-LL-2,6-diaminoheptanedioate <=> LL-2,6-Diaminoheptanedioate. N-Succinyl-LL-2,6-diaminoheptanedioate + H2O <=> Succinate + LL-2,6-Diaminoheptanedioate (R02734, EC 3.5.1.18). Catalysed by succinyl-diaminopimelate desuccinylase: MTP04_27900.
- LL-2,6-Diaminoheptanedioate <=> meso-2,6-Diaminoheptanedioate (R02735, EC 5.1.1.7). Catalysed by diaminopimelate epimerase: dapF (MTP04_17100).
- meso-2,6-Diaminoheptanedioate <=> L-Lysine. meso-2,6-Diaminoheptanedioate <=> L-Lysine + CO2 (R00451, EC 4.1.1.20). Catalysed by diaminopimelate decarboxylase: lysA_1 (MTP04_13540), lysA_2 (MTP04_14690).
- 4-Hydroxy-3-methoxy-benzaldehyde <=> Vanillate. 4-Hydroxy-3-methoxy-benzaldehyde + NAD+ + H2O <=> Vanillate + NADH + H+ (R05699, EC 1.2.1.67). Catalysed by vanillin dehydrogenase: yfmT (MTP04_10700).
- D-Allose 6-phosphate <=> D-Allulose 6-phosphate (R09030, EC 5.3.1.6). Catalysed by ribose 5-phosphate isomerase B: ywlF.
- 3-Hydroxy-3-(4-methylpent-3-en-1-yl)glutaryl-CoA <=> 7-Methyl-3-oxo-6-octenoyl-CoA. 3-Hydroxy-3-(4-methylpent-3-en-1-yl)glutaryl-CoA <=> 7-Methyl-3-oxo-6-octenoyl-CoA + Acetate (R08090, EC 4.1.3.4). Catalysed by hydroxymethylglutaryl-CoA lyase: mvaB (MTP04_17300).
- 7-Methyl-3-oxo-6-octenoyl-CoA <=> 5-Methylhex-4-enoyl-CoA + Acetyl-CoA. 7-Methyl-3-oxo-6-octenoyl-CoA + CoA <=> 5-Methylhex-4-enoyl-CoA + Acetyl-CoA (R08091, EC 2.3.1.16). Catalysed by acetyl-CoA acyltransferase: MTP04_28940.
- 5-Methyl-3-oxo-4-hexenoyl-CoA <=> 3-Methylcrotonyl-CoA. 5-Methyl-3-oxo-4-hexenoyl-CoA + CoA <=> 3-Methylcrotonyl-CoA + Acetyl-CoA (R08095, EC 2.3.1.16). Catalysed by acetyl-CoA acyltransferase: MTP04_28940.
- O-Phospho-L-serine <=> 3-Phosphonooxypyruvate. O-Phospho-L-serine + 2-Oxoglutarate <=> 3-Phosphonooxypyruvate + L-Glutamate (R04173, EC 2.6.1.52). Catalysed by phosphoserine aminotransferase: serC (MTP04_30940).
- 2,3,4,5-Tetrahydrodipicolinate <=> (2S,4S)-4-Hydroxy-2,3,4,5-tetrahydrodipicolinate. 2,3,4,5-Tetrahydrodipicolinate + NAD+ + H2O <=> (2S,4S)-4-Hydroxy-2,3,4,5-tetrahydrodipicolinate + NADH + H+ (R04198, EC 1.17.1.8). Catalysed by 4-hydroxy-tetrahydrodipicolinate reductase: dapB (MTP04_15380), MTP04_16870.
- 2,3,4,5-Tetrahydrodipicolinate <=> (2S,4S)-4-Hydroxy-2,3,4,5-tetrahydrodipicolinate. 2,3,4,5-Tetrahydrodipicolinate + NADP+ + H2O <=> (2S,4S)-4-Hydroxy-2,3,4,5-tetrahydrodipicolinate + NADPH + H+ (R04199, EC 1.17.1.8). Catalysed by 4-hydroxy-tetrahydrodipicolinate reductase: dapB, MTP04_16870.
- N-Succinyl-LL-2,6-diaminoheptanedioate <=> N-Succinyl-2-L-amino-6-oxoheptanedioate. N-Succinyl-LL-2,6-diaminoheptanedioate + 2-Oxoglutarate <=> N-Succinyl-2-L-amino-6-oxoheptanedioate + L-Glutamate (R04475, EC 2.6.1.17). Catalysed by acetylornithine/N-succinyldiaminopimelate aminotransferase: argD (MTP04_27470).
- 3-Sulfocatechol <=> 2-Hydroxymuconate. 3-Sulfocatechol + Oxygen + H2O <=> 2-Hydroxymuconate + Sulfite (R07795, EC 1.13.11.2). Catalysed by catechol 2,3-dioxygenase: catE.
- Chloroacetaldehyde <=> Chloroacetic acid. Chloroacetaldehyde + NAD+ + H2O <=> Chloroacetic acid + NADH + H+ (R05286, EC 1.2.1.3). Catalysed by aldehyde dehydrogenase (NAD+): MTP04_08020.
- Chloroacetic acid <=> Glycolate. Chloroacetic acid + H2O <=> Glycolate + Hydrochloric acid (R05287, EC 3.8.1.2). Catalysed by 2-haloacid dehalogenase: yfnB (MTP04_28980).
- trans-3-Chloro-2-propene-1-ol <=> trans-3-Chloroallyl aldehyde. trans-3-Chloro-2-propene-1-ol + NAD+ <=> trans-3-Chloroallyl aldehyde + NADH + H+ (R05233, EC 1.1.1.1). Catalysed by alcohol dehydrogenase: MTP04_08010, MTP04_26440; S-(hydroxymethyl)glutathione dehydrogenase / alcohol dehydrogenase: adhB.
- trans-3-Chloroallyl aldehyde <=> trans-3-Chloroacrylic acid. trans-3-Chloroallyl aldehyde + H2O <=> trans-3-Chloroacrylic acid + 2 H+ (R05237, EC 1.2.1.3). Catalysed by aldehyde dehydrogenase (NAD+): MTP04_08020.
- cis-3-Chloro-2-propene-1-ol <=> cis-3-Chloroallyl aldehyde. cis-3-Chloro-2-propene-1-ol + NAD+ <=> cis-3-Chloroallyl aldehyde + NADH + H+ (R05234, EC 1.1.1.1). Catalysed by alcohol dehydrogenase: MTP04_08010, MTP04_26440; S-(hydroxymethyl)glutathione dehydrogenase / alcohol dehydrogenase: adhB.
- cis-3-Chloroallyl aldehyde <=> cis-3-Chloroacrylic acid. cis-3-Chloroallyl aldehyde + H2O <=> cis-3-Chloroacrylic acid + 2 H+ (R05238, EC 1.2.1.3). Catalysed by aldehyde dehydrogenase (NAD+): MTP04_08020.
- 3-Vinylcatechol <=> 2-Hydroxy-6-oxoocta-2,4,7-trienoate. 3-Vinylcatechol + Oxygen <=> 2-Hydroxy-6-oxoocta-2,4,7-trienoate (R05404, EC 1.13.11.2). Catalysed by catechol 2,3-dioxygenase: catE.
- Benzoylacetyl-CoA <=> Benzoyl-CoA. Benzoylacetyl-CoA + CoA <=> Benzoyl-CoA + Acetyl-CoA (R05506, EC 2.3.1.16). Catalysed by acetyl-CoA acyltransferase: MTP04_28940.
- 4-Chlorocatechol <=> 5-Chloro-2-hydroxymuconic semialdehyde. 4-Chlorocatechol + Oxygen <=> 5-Chloro-2-hydroxymuconic semialdehyde (R05406, EC 1.13.11.2). Catalysed by catechol 2,3-dioxygenase: catE.
- D-Mannonate <=> 2-Dehydro-3-deoxy-D-gluconate. D-Mannonate <=> 2-Dehydro-3-deoxy-D-gluconate + H2O (R05606, EC 4.2.1.8). Catalysed by mannonate dehydratase: uxuA (MTP04_04760).
- 1-Hydroxymethylnaphthalene <=> 1-Naphthaldehyde. 1-Hydroxymethylnaphthalene + NAD+ <=> 1-Naphthaldehyde + NADH + H+ (R06917, EC 1.1.1.1). Catalysed by alcohol dehydrogenase: MTP04_08010, MTP04_26440; S-(hydroxymethyl)glutathione dehydrogenase / alcohol dehydrogenase: adhB.
- (2-Naphthyl)methanol <=> 2-Naphthaldehyde. (2-Naphthyl)methanol + NAD+ <=> 2-Naphthaldehyde + NADH + H+ (R06927, EC 1.1.1.1). Catalysed by alcohol dehydrogenase: MTP04_08010, MTP04_26440; S-(hydroxymethyl)glutathione dehydrogenase / alcohol dehydrogenase: adhB.
- 2-Phenylacetamide <=> Phenylacetic acid. 2-Phenylacetamide + H2O <=> Phenylacetic acid + Ammonia (R02540, EC 3.5.1.4). Catalysed by amidase: MTP04_03580.
- Benzamide <=> Benzoate. Benzamide + H2O <=> Benzoate + Ammonia (R05590, EC 3.5.1.4). Catalysed by amidase: MTP04_03580.
- 1D-chiro-Inositol <=> 1-Keto-D-chiro-inositol. 1D-chiro-Inositol + NAD+ <=> 1-Keto-D-chiro-inositol + NADH + H+ (R09951, EC 1.1.1.369). Catalysed by myo-inositol 2-dehydrogenase / D-chiro-inositol 1-dehydrogenase: MTP04_29620.
- scyllo-Inositol <=> 2,4,6/3,5-Pentahydroxycyclohexanone. scyllo-Inositol + NAD+ <=> 2,4,6/3,5-Pentahydroxycyclohexanone + NADH + H+ (R09953, EC 1.1.1.370). Catalysed by scyllo-inositol 2-dehydrogenase (NAD+): iolX (MTP04_29670).
- Methanesulfonic acid <=> Sulfite. Methanesulfonic acid + Reduced FMN + Oxygen <=> FMN + Sulfite + H2O + Formaldehyde (R10206, EC 1.14.14.34, 1.14.14.5). Catalysed by FMN reductase: MTP04_20960, MTP04_32630.
- 3,24-Dioxocholest-4-en-26-oyl-CoA <=> 3-Oxochol-4-en-24-oyl-CoA. 3,24-Dioxocholest-4-en-26-oyl-CoA + CoA <=> 3-Oxochol-4-en-24-oyl-CoA + Propanoyl-CoA (R13467, EC 2.3.1.16). Catalysed by acetyl-CoA acyltransferase: MTP04_28940.
- 3,22-Dioxochol-4-en-24-oyl-CoA <=> 3-Oxopregnene-20-carboxyl-CoA. 3,22-Dioxochol-4-en-24-oyl-CoA + CoA <=> 3-Oxopregnene-20-carboxyl-CoA + Acetyl-CoA (R13471, EC 2.3.1.16). Catalysed by acetyl-CoA acyltransferase: MTP04_28940.
- 3-[(3aS,4S,5R,7aS)-5-Hydroxy-7a-methyl-1-oxooctahydro-1H-inden-4-yl]-3-oxopropanoyl-CoA <=> (3aS,4S,5R,7aS)-5-Hydroxy-7a-methyl-1-oxooctahydro-1H-indene-4-carboxyl-CoA + Acetyl-CoA. 3-[(3aS,4S,5R,7aS)-5-Hydroxy-7a-methyl-1-oxooctahydro-1H-inden-4-yl]-3-oxopropanoyl-CoA + CoA <=> (3aS,4S,5R,7aS)-5-Hydroxy-7a-methyl-1-oxooctahydro-1H-indene-4-carboxyl-CoA + Acetyl-CoA (R13479, EC 2.3.1.16). Catalysed by acetyl-CoA acyltransferase: MTP04_28940.
- 9-Carboxy-6-methyl-3,7-dioxononanoyl-CoA <=> 7-Carboxy-4-methyl-5-oxoheptanoyl-CoA. 9-Carboxy-6-methyl-3,7-dioxononanoyl-CoA + CoA <=> 7-Carboxy-4-methyl-5-oxoheptanoyl-CoA + Acetyl-CoA (R13483, EC 2.3.1.16). Catalysed by acetyl-CoA acyltransferase: MTP04_28940.

This pathway is Microbial metabolism in diverse environments - Lysinibacillus sp. PLM2.
KEGG pathway lyp01120

Modules complete in this genome
- Pentose phosphate pathway, non-oxidative phase, fructose-6P => ribose-5P (M00007)
